Fatty acid metabolism - Acidovorax facilis
KEGG pathway afac01212
Organism: Acidovorax facilis (Prokaryotes > Bacteria > Betaproteobacteria > Acidovorax)
Derived from the reference map by orthology, which does not show that the pathway is active here.
Only part of this genome's gene assignments is listed here.
Class: Pathway map

[Fatty acid biosynthesis, elongation (module M00083, complete in this genome)]
Step 1: Acetyl-[acyl-carrier protein] + Malonyl-[acyl-carrier protein] => Acetoacetyl-[acp]. Acetyl-[acyl-carrier protein] + Malonyl-[acyl-carrier protein] <=> Acetoacetyl-[acp] + CO2 + Acyl-carrier protein (R04355, EC 2.3.1.179, 2.3.1.41). Catalysed by 3-oxoacyl-[acyl-carrier-protein] synthase I: fabB (ACN9MJ_03765); 3-oxoacyl-[acyl-carrier-protein] synthase II: fabF (ACN9MJ_18625), fabF (ACN9MJ_21470).
Step 2: Acetoacetyl-[acp] => (3R)-3-Hydroxybutanoyl-[acyl-carrier protein]. Reaction R04533.
Step 3: (3R)-3-Hydroxybutanoyl-[acyl-carrier protein] => But-2-enoyl-[acyl-carrier protein]. (3R)-3-Hydroxybutanoyl-[acyl-carrier protein] <=> But-2-enoyl-[acyl-carrier protein] + H2O (R04428, EC 4.2.1.59). Catalysed by 3-hydroxyacyl-[acyl-carrier protein] dehydratase / trans-2-decenoyl-[acyl-carrier protein] isomerase: fabA (ACN9MJ_03760).
Step 4: But-2-enoyl-[acyl-carrier protein] => Butyryl-[acp]. Butyryl-[acp] + NAD+ <=> But-2-enoyl-[acyl-carrier protein] + NADH + H+ (R04429, EC 1.3.1.9). Catalysed by enoyl-[acyl-carrier protein] reductase I: fabI (ACN9MJ_15765). Alternatively: Butyryl-[acp] + NADP+ <=> But-2-enoyl-[acyl-carrier protein] + NADPH + H+ (R04430, EC 1.3.1.10). Catalysed by enoyl-[acyl-carrier protein] reductase I: fabI.
Step 5: Butyryl-[acp] + Malonyl-[acyl-carrier protein] => 3-Oxohexanoyl-[acp]. Butyryl-[acp] + Malonyl-[acyl-carrier protein] <=> 3-Oxohexanoyl-[acp] + CO2 + Acyl-carrier protein (R04952, EC 2.3.1.179, 2.3.1.41). Catalysed by 3-oxoacyl-[acyl-carrier-protein] synthase I: fabB; 3-oxoacyl-[acyl-carrier-protein] synthase II: fabF.
Step 6: 3-Oxohexanoyl-[acp] => (3R)-3-Hydroxyhexanoyl-[acyl-carrier protein]. Reaction R04953.
Step 7: (3R)-3-Hydroxyhexanoyl-[acyl-carrier protein] => trans-Hex-2-enoyl-[acp]. (3R)-3-Hydroxyhexanoyl-[acyl-carrier protein] <=> trans-Hex-2-enoyl-[acp] + H2O (R04954, EC 4.2.1.59). Catalysed by 3-hydroxyacyl-[acyl-carrier protein] dehydratase / trans-2-decenoyl-[acyl-carrier protein] isomerase: fabA.
Step 8: trans-Hex-2-enoyl-[acp] => Hexanoyl-[acp]. Hexanoyl-[acp] + NAD+ <=> trans-Hex-2-enoyl-[acp] + NADH + H+ (R04955, EC 1.3.1.9). Catalysed by enoyl-[acyl-carrier protein] reductase I: fabI. Alternatively: Hexanoyl-[acp] + NADP+ <=> trans-Hex-2-enoyl-[acp] + NADPH + H+ (R04956, EC 1.3.1.10). Catalysed by enoyl-[acyl-carrier protein] reductase I: fabI.
Step 9: Hexanoyl-[acp] + Malonyl-[acyl-carrier protein] => 3-Oxooctanoyl-[acp]. Hexanoyl-[acp] + Malonyl-[acyl-carrier protein] <=> 3-Oxooctanoyl-[acp] + CO2 + Acyl-carrier protein (R04957, EC 2.3.1.179, 2.3.1.41). Catalysed by 3-oxoacyl-[acyl-carrier-protein] synthase I: fabB; 3-oxoacyl-[acyl-carrier-protein] synthase II: fabF.
Step 10: 3-Oxooctanoyl-[acp] => (3R)-3-Hydroxyoctanoyl-[acyl-carrier protein]. Reaction R04536.
Step 11: (3R)-3-Hydroxyoctanoyl-[acyl-carrier protein] => trans-Oct-2-enoyl-[acp]. (3R)-3-Hydroxyoctanoyl-[acyl-carrier protein] <=> trans-Oct-2-enoyl-[acp] + H2O (R04537, EC 4.2.1.59). Catalysed by 3-hydroxyacyl-[acyl-carrier protein] dehydratase / trans-2-decenoyl-[acyl-carrier protein] isomerase: fabA.
Step 12: trans-Oct-2-enoyl-[acp] => Octanoyl-[acp]. Octanoyl-[acp] + NAD+ <=> trans-Oct-2-enoyl-[acp] + NADH + H+ (R04958, EC 1.3.1.9). Catalysed by enoyl-[acyl-carrier protein] reductase I: fabI. Alternatively: Octanoyl-[acp] + NADP+ <=> trans-Oct-2-enoyl-[acp] + NADPH + H+ (R04959, EC 1.3.1.10). Catalysed by enoyl-[acyl-carrier protein] reductase I: fabI.
Step 13: Octanoyl-[acp] + Malonyl-[acyl-carrier protein] => 3-Oxodecanoyl-[acp]. Octanoyl-[acp] + Malonyl-[acyl-carrier protein] <=> 3-Oxodecanoyl-[acp] + CO2 + Acyl-carrier protein (R04960, EC 2.3.1.179, 2.3.1.41). Catalysed by 3-oxoacyl-[acyl-carrier-protein] synthase I: fabB; 3-oxoacyl-[acyl-carrier-protein] synthase II: fabF.
Step 14: 3-Oxodecanoyl-[acp] => (3R)-3-Hydroxydecanoyl-[acyl-carrier protein]. Reaction R04534.
Step 15: (3R)-3-Hydroxydecanoyl-[acyl-carrier protein] => trans-Dec-2-enoyl-[acp]. (3R)-3-Hydroxydecanoyl-[acyl-carrier protein] <=> trans-Dec-2-enoyl-[acp] + H2O (R04535, EC 4.2.1.59). Catalysed by 3-hydroxyacyl-[acyl-carrier protein] dehydratase / trans-2-decenoyl-[acyl-carrier protein] isomerase: fabA.
Step 16: trans-Dec-2-enoyl-[acp] => Decanoyl-[acp]. Decanoyl-[acp] + NAD+ <=> trans-Dec-2-enoyl-[acp] + NADH + H+ (R04961, EC 1.3.1.9). Catalysed by enoyl-[acyl-carrier protein] reductase I: fabI. Alternatively: Decanoyl-[acp] + NADP+ <=> trans-Dec-2-enoyl-[acp] + NADPH + H+ (R04962, EC 1.3.1.10). Catalysed by enoyl-[acyl-carrier protein] reductase I: fabI.
Step 17: Decanoyl-[acp] + Malonyl-[acyl-carrier protein] => 3-Oxododecanoyl-[acp]. Decanoyl-[acp] + Malonyl-[acyl-carrier protein] <=> 3-Oxododecanoyl-[acp] + CO2 + Acyl-carrier protein (R04963, EC 2.3.1.179, 2.3.1.41). Catalysed by 3-oxoacyl-[acyl-carrier-protein] synthase I: fabB; 3-oxoacyl-[acyl-carrier-protein] synthase II: fabF.
Step 18: 3-Oxododecanoyl-[acp] => (3R)-3-Hydroxydodecanoyl-[acyl-carrier protein]. Reaction R04964.
Step 19: (3R)-3-Hydroxydodecanoyl-[acyl-carrier protein] => trans-Dodec-2-enoyl-[acp]. (3R)-3-Hydroxydodecanoyl-[acyl-carrier protein] <=> trans-Dodec-2-enoyl-[acp] + H2O (R04965, EC 4.2.1.59). Catalysed by 3-hydroxyacyl-[acyl-carrier protein] dehydratase / trans-2-decenoyl-[acyl-carrier protein] isomerase: fabA.
Step 20: trans-Dodec-2-enoyl-[acp] => Dodecanoyl-[acyl-carrier protein]. Dodecanoyl-[acyl-carrier protein] + NAD+ <=> trans-Dodec-2-enoyl-[acp] + NADH + H+ (R04724, EC 1.3.1.9). Catalysed by enoyl-[acyl-carrier protein] reductase I: fabI. Alternatively: Dodecanoyl-[acyl-carrier protein] + NADP+ <=> trans-Dodec-2-enoyl-[acp] + NADPH + H+ (R04725, EC 1.3.1.10). Catalysed by enoyl-[acyl-carrier protein] reductase I: fabI.
Step 21: Dodecanoyl-[acyl-carrier protein] + Malonyl-[acyl-carrier protein] => 3-Oxotetradecanoyl-[acp]. Dodecanoyl-[acyl-carrier protein] + Malonyl-[acyl-carrier protein] <=> 3-Oxotetradecanoyl-[acp] + CO2 + Acyl-carrier protein (R04726, EC 2.3.1.179, 2.3.1.41). Catalysed by 3-oxoacyl-[acyl-carrier-protein] synthase I: fabB; 3-oxoacyl-[acyl-carrier-protein] synthase II: fabF.
Step 22: 3-Oxotetradecanoyl-[acp] => (3R)-3-Hydroxytetradecanoyl-[acyl-carrier protein]. Reaction R04566.
Step 23: (3R)-3-Hydroxytetradecanoyl-[acyl-carrier protein] => trans-Tetradec-2-enoyl-[acp]. (3R)-3-Hydroxytetradecanoyl-[acyl-carrier protein] <=> trans-Tetradec-2-enoyl-[acp] + H2O (R04568, EC 4.2.1.59). Catalysed by 3-hydroxyacyl-[acyl-carrier protein] dehydratase / trans-2-decenoyl-[acyl-carrier protein] isomerase: fabA.
Step 24: trans-Tetradec-2-enoyl-[acp] => Tetradecanoyl-[acp]. Tetradecanoyl-[acp] + NAD+ <=> trans-Tetradec-2-enoyl-[acp] + NADH + H+ (R04966, EC 1.3.1.9). Catalysed by enoyl-[acyl-carrier protein] reductase I: fabI. Alternatively: Tetradecanoyl-[acp] + NADP+ <=> trans-Tetradec-2-enoyl-[acp] + NADPH + H+ (R04967, EC 1.3.1.10). Catalysed by enoyl-[acyl-carrier protein] reductase I: fabI.
Step 25: Tetradecanoyl-[acp] + Malonyl-[acyl-carrier protein] => 3-Oxohexadecanoyl-[acp]. Tetradecanoyl-[acp] + Malonyl-[acyl-carrier protein] <=> 3-Oxohexadecanoyl-[acp] + CO2 + Acyl-carrier protein (R04968, EC 2.3.1.179, 2.3.1.41). Catalysed by 3-oxoacyl-[acyl-carrier-protein] synthase I: fabB; 3-oxoacyl-[acyl-carrier-protein] synthase II: fabF.
Step 26: 3-Oxohexadecanoyl-[acp] => (3R)-3-Hydroxypalmitoyl-[acyl-carrier protein]. Reaction R04543.
Step 27: (3R)-3-Hydroxypalmitoyl-[acyl-carrier protein] => trans-Hexadec-2-enoyl-[acp]. (3R)-3-Hydroxypalmitoyl-[acyl-carrier protein] <=> trans-Hexadec-2-enoyl-[acp] + H2O (R04544, EC 4.2.1.59). Catalysed by 3-hydroxyacyl-[acyl-carrier protein] dehydratase / trans-2-decenoyl-[acyl-carrier protein] isomerase: fabA.
Step 28: trans-Hexadec-2-enoyl-[acp] => Hexadecanoyl-[acp]. Hexadecanoyl-[acp] + NAD+ <=> trans-Hexadec-2-enoyl-[acp] + NADH + H+ (R04969, EC 1.3.1.9). Catalysed by enoyl-[acyl-carrier protein] reductase I: fabI. Alternatively: Hexadecanoyl-[acp] + NADP+ <=> trans-Hexadec-2-enoyl-[acp] + NADPH + H+ (R04970, EC 1.3.1.10). Catalysed by enoyl-[acyl-carrier protein] reductase I: fabI.

[Further reactions]
  Hexanoyl-CoA => trans-Hex-2-enoyl-CoA. Hexanoyl-CoA + FAD <=> trans-Hex-2-enoyl-CoA + FADH2 (R04751, EC 1.3.8.1). Catalysed by butyryl-CoA dehydrogenase: ACN9MJ_21820.
  3-Oxohexanoyl-CoA <=> Butanoyl-CoA + Acetyl-CoA. Acetyl-CoA + Butanoyl-CoA <=> CoA + 3-Oxohexanoyl-CoA (R01177, EC 2.3.1.9). Catalysed by acetyl-CoA C-acetyltransferase: ACN9MJ_13815, ACN9MJ_21845.
  Butanoyl-CoA <=> Crotonoyl-CoA. Butanoyl-CoA + FAD <=> FADH2 + Crotonoyl-CoA (R01175, EC 1.3.8.1). Catalysed by butyryl-CoA dehydrogenase: ACN9MJ_21820.
  Acetoacetyl-CoA <=> Acetyl-CoA. 2 Acetyl-CoA <=> CoA + Acetoacetyl-CoA (R00238, EC 2.3.1.9). Catalysed by acetyl-CoA C-acetyltransferase: ACN9MJ_13815, ACN9MJ_21845.
  Acetyl-CoA => Malonyl-CoA. ATP + Acetyl-CoA + HCO3- <=> ADP + Orthophosphate + Malonyl-CoA (R00742, EC 6.4.1.2). Catalysed by acetyl-CoA carboxylase, biotin carboxylase subunit: accC (ACN9MJ_20885); acetyl-CoA carboxylase carboxyl transferase subunit beta: accD (ACN9MJ_18470); acetyl-CoA carboxylase biotin carboxyl carrier protein: accB (ACN9MJ_20890).
  Hexadecanoic acid => Palmitoyl-CoA. ATP + Hexadecanoic acid + CoA <=> AMP + Palmitoyl-CoA + Diphosphate (R01280, EC 6.2.1.3). Catalysed by long-chain-fatty-acid---CoA ligase: ACN9MJ_21085.
  Hexadecanoyl-[acp] => 3-Oxostearoyl-[acp]. Hexadecanoyl-[acp] + Malonyl-[acyl-carrier protein] <=> 3-Oxostearoyl-[acp] + Acyl-carrier protein + CO2 (R07762, EC 2.3.1.179, 2.3.1.41). Catalysed by 3-oxoacyl-[acyl-carrier-protein] synthase I: fabB; 3-oxoacyl-[acyl-carrier-protein] synthase II: fabF.
  (2E)-Octadecenoyl-[acp] => Octadecanoyl-[acyl-carrier protein]. (2E)-Octadecenoyl-[acp] + NADH + H+ <=> Octadecanoyl-[acyl-carrier protein] + NAD+ (R07765, EC 1.3.1.9). Catalysed by enoyl-[acyl-carrier protein] reductase I: fabI.

[Modules complete in this genome]
  beta-Oxidation, acyl-CoA synthesis (M00086)
  Fatty acid biosynthesis, elongation (M00083)
